One subsystem of bin2_IDBA_re-assembly_contigs.fa_assembly.RAST.mdl (vicru93/Community-scale-metabolic-modelling-in-AD), a genome-scale metabolic model of an organism or community that the file does not name: 7 reactions and 4 genes.
The model file names no subsystems; reactions are grouped by the subsystem or pathway that their identifiers have in BiGG, VMH, KEGG or MetaCyc, so a group may be only a fragment of its pathway.

1. 1-Deoxy-D-xylulose kinase, EC 2.7.1.-
   ATP + 1-Deoxy-D-xylulose -> ADP + H+ + 1-deoxy-D-xylulose5-phosphate  (cytosol)
   Genes: bin2_IDBA_re-assembly_contigs.fa_assembly.RAST.CDS.951 and bin2_IDBA_re-assembly_contigs.fa_assembly.RAST.CDS.2185_mRNA and bin2_IDBA_re-assembly_contigs.fa_assembly.RAST.CDS.951_mRNA and bin2_IDBA_re-assembly_contigs.fa_assembly.RAST.CDS.2185
   Rhea 27991; MetaNetX MNXR97832

2. 2-octaprenyl-6-methoxyphenol hydroxylase (anaerobic)
   2-Octaprenyl-6-methoxyphenol + 3 H2O + 2 ATP + NAD -> 2-Octaprenyl-6-methoxy-1,4-benzoquinol + NADH + 2 ADP + 2 Phosphate + 3 H+  (cytosol)
   MetaNetX MNXR138672

3. 2C-methyl-D-erythritol 2,4 cyclodiphosphate dehydratase
   NADH + H+ + 2-C-methyl-D-erythritol2-4-cyclodiphosphate -> H2O + NAD + 1-Hydroxy-2-methyl-2-butenyl 4-diphosphate  (cytosol)
   MetaNetX MNXR101448

4. protoporphyrinogen oxidase (anaerobic), EC 1.3.3.4
   ProtoporphyrinogenIX + 3 Fumarate -> Protoporphyrin + 3 Succinate  (cytosol)
   MetaNetX MNXR103130

5. S-adenosylmethione:2-demethylmenaquinone methyltransferase
   S-Adenosyl-L-methionine + 2-Demethylmenaquinone 8 -> S-Adenosyl-homocysteine + H+ + Menaquinone 8  (cytosol)
   MetaNetX MNXR95823

6. 2-Octaprenyl-3-methyl-6-methoxy-1,4-benzoquinol hydroxylase (anaerobic)
   2-Octaprenyl3-methyl-6-methoxy- 1,4-benzoquinol + 3 H2O + 2 ATP + NAD -> NADH + 2 ADP + 2 Phosphate + 3 H+ + 2-Octaprenyl-3-methyl-5-hydroxy-6-methoxy-1,4-benzoquinol  (cytosol)
   MetaNetX MNXR138670

7. 2-Octaprenylphenol hydroxylase (anaerobic)
   2-Octaprenylphenol + 3 H2O + 2 ATP + NAD -> 2-Octaprenyl-6-hydroxyphenol + NADH + 2 ADP + 2 Phosphate + 3 H+  (cytosol)
   MetaNetX MNXR102204

Genes: bin2_IDBA_re-assembly_contigs.fa_assembly.RAST.CDS.951, bin2_IDBA_re-assembly_contigs.fa_assembly.RAST.CDS.2185_mRNA, bin2_IDBA_re-assembly_contigs.fa_assembly.RAST.CDS.951_mRNA, bin2_IDBA_re-assembly_contigs.fa_assembly.RAST.CDS.2185

Subsystem: Cofactor and Prosthetic Group Biosynthesis